Glycerophospholipid metabolism in Lactobacillus curvatus MRS6
Subsystem of EMBL GEMs Lactobacillus curvatus MRS6, a genome-scale metabolic model of Lactobacillus curvatus MRS6. It holds 98 reactions and 8 genes.
The model file names no subsystems; reactions are grouped by the subsystem or pathway that their identifiers have in BiGG, VMH, KEGG or MetaCyc, so a group may be only a fragment of its pathway.

1. Acyl-(acyl carrier protein):phosphate acyltransferase (C12:0)
   Dodecanoyl-ACP (n-C12:0ACP) + H+ + Phosphate => Acyl carrier protein + Dodecanoly-phosphate (n-C12:0)  (cytosol)
   Genes: WP_089556877.1

2. Acyl-phosphate:glycerol-3-phosphate acyltransferase (C12:0)
   Dodecanoly-phosphate (n-C12:0) + Glycerol 3-phosphate => 1-dodecanoyl-sn-glycerol 3-phosphate + H+ + Phosphate  (cytosol)
   Genes: WP_004270300.1

3. 1-tetradecanoyl-sn-glycerol 3-phosphate O-acyltransferase (n-C12:0), EC 2.3.1.51
   1-dodecanoyl-sn-glycerol 3-phosphate + Dodecanoyl-ACP (n-C12:0ACP) => Acyl carrier protein + 1,2-didodecanoyl-sn-glycerol 3-phosphate  (cytosol)

4. CDP-diacylglycerol synthetase (n-C12:0), EC 2.7.7.41
   CTP + H+ + 1,2-didodecanoyl-sn-glycerol 3-phosphate => CDP-1,2-didodecanoylglycerol + Diphosphate  (cytosol)
   Genes: WP_089557027.1

5. Phosphatidylserine syntase (n-C12:0), EC 2.7.8.8
   CDP-1,2-didodecanoylglycerol + L-Serine => CMP + H+ + Phosphatidylserine (didodecanoyl, n-C12:0)  (cytosol)

6. Phosphatidylserine decarboxylase (n-C12:0), EC 4.1.1.65
   H+ + Phosphatidylserine (didodecanoyl, n-C12:0) => CO2 + Phosphatidylethanolamine (didodecanoyl, n-C12:0)  (cytosol)

7. Phosphatidate phosphatase (n-C12:0)
   H2O + 1,2-didodecanoyl-sn-glycerol 3-phosphate => 1,2-Diacyl-sn-glycerol (didodecanoyl, n-C12:0) + Phosphate  (cytosol)

8. Diacylglycerol kinase (n-C12:0)
   1,2-Diacyl-sn-glycerol (didodecanoyl, n-C12:0) + ATP => ADP + H+ + 1,2-didodecanoyl-sn-glycerol 3-phosphate  (cytosol)
   Genes: WP_089556359.1

9. Acyl-(acyl carrier protein):phosphate acyltransferase (C14:0)
   H+ + Myristoyl-ACP (n-C14:0ACP) + Phosphate => Acyl carrier protein + Tetradecanoyl-phosphate (n-C14:0)  (cytosol)
   Genes: WP_089556877.1

10. Acyl-phosphate:glycerol-3-phosphate acyltransferase (C14:0)
   Glycerol 3-phosphate + Tetradecanoyl-phosphate (n-C14:0) => 1-tetradecanoyl-sn-glycerol 3-phosphate + H+ + Phosphate  (cytosol)
   Genes: WP_004270300.1

11. 1-tetradecanoyl-sn-glycerol 3-phosphate O-acyltransferase (n-C14:0), EC 2.3.1.51
   1-tetradecanoyl-sn-glycerol 3-phosphate + Myristoyl-ACP (n-C14:0ACP) => Acyl carrier protein + 1,2-ditetradecanoyl-sn-glycerol 3-phosphate  (cytosol)

12. CDP-diacylglycerol synthetase (n-C14:0), EC 2.7.7.41
   CTP + H+ + 1,2-ditetradecanoyl-sn-glycerol 3-phosphate => CDP-1,2-ditetradecanoylglycerol + Diphosphate  (cytosol)
   Genes: WP_089557027.1

13. Phosphatidylglycerol synthase (n-C14:0)
   CDP-1,2-ditetradecanoylglycerol + Glycerol 3-phosphate => CMP + H+ + Phosphatidylglycerophosphate (ditetradecanoyl, n-C14:0)  (cytosol)

14. Phosphatidylglycerol phosphate phosphatase (n-C14:0)
   H2O + Phosphatidylglycerophosphate (ditetradecanoyl, n-C14:0) => Phosphatidylglycerol (ditetradecanoyl, n-C14:0) + Phosphate  (cytosol)

15. Phosphatidate phosphatase (n-C14:0)
   H2O + 1,2-ditetradecanoyl-sn-glycerol 3-phosphate => 1,2-Diacyl-sn-glycerol (ditetradecanoyl, n-C14:0) + Phosphate  (cytosol)

16. Diacylglycerol kinase (n-C14:0)
   1,2-Diacyl-sn-glycerol (ditetradecanoyl, n-C14:0) + ATP => ADP + H+ + 1,2-ditetradecanoyl-sn-glycerol 3-phosphate  (cytosol)
   Genes: WP_089556359.1

17. Acyl-(acyl carrier protein):phosphate acyltransferase (C14:1)
   H+ + Phosphate + Cis-tetradec-7-enoyl-[acyl-carrier protein] (n-C14:1) => Acyl carrier protein + Tetradecanoyl-phosphate (n-C14:1)  (cytosol)
   Genes: WP_089556877.1

18. Acyl-phosphate:glycerol-3-phosphate acyltransferase (C14:1)
   Glycerol 3-phosphate + Tetradecanoyl-phosphate (n-C14:1) => 1-tetradec-7-enoyl-sn-glycerol 3-phosphate + H+ + Phosphate  (cytosol)
   Genes: WP_004270300.1

19. 1-tetradec-7-enoyl-sn-glycerol 3-phosphate O-acyltransferase (n-C14:1), EC 2.3.1.51
   1-tetradec-7-enoyl-sn-glycerol 3-phosphate + Cis-tetradec-7-enoyl-[acyl-carrier protein] (n-C14:1) => Acyl carrier protein + 1,2-ditetradec-7-enoyl-sn-glycerol 3-phosphate  (cytosol)

20. Acyl-(acyl carrier protein):phosphate acyltransferase (C16:0)
   H+ + Palmitoyl-ACP (n-C16:0ACP) + Phosphate => Acyl carrier protein + Hexadecanoyl-phosphate (n-C16:0)  (cytosol)
   Genes: WP_089556877.1

21. Acyl-phosphate:glycerol-3-phosphate acyltransferase (C16:0)
   Glycerol 3-phosphate + Hexadecanoyl-phosphate (n-C16:0) => 1-hexadecanoyl-sn-glycerol 3-phosphate + H+ + Phosphate  (cytosol)
   Genes: WP_004270300.1

22. 1-hexadecanoyl-sn-glycerol 3-phosphate O-acyltransferase (n-C16:0), EC 2.3.1.51
   1-hexadecanoyl-sn-glycerol 3-phosphate + Palmitoyl-ACP (n-C16:0ACP) => Acyl carrier protein + 1,2-dihexadecanoyl-sn-glycerol 3-phosphate  (cytosol)

23. CDP-diacylglycerol synthetase (n-C16:0), EC 2.7.7.41
   CTP + H+ + 1,2-dihexadecanoyl-sn-glycerol 3-phosphate => CDP-1,2-dihexadecanoylglycerol + Diphosphate  (cytosol)
   Genes: WP_089557027.1

24. CDPPT160
   CDP-1,2-dihexadecanoylglycerol + Myo-Inositol => CMP + H+ + Phosphatidyl 1D myo inositol  (cytosol)

25. Phosphatidylglycerol synthase (n-C16:0), EC 2.7.8.5
   CDP-1,2-dihexadecanoylglycerol + Glycerol 3-phosphate => CMP + H+ + Phosphatidylglycerophosphate (dihexadecanoyl, n-C16:0)  (cytosol)

26. Phosphatidylglycerol phosphate phosphatase (n-C16:0), EC 3.1.3.27
   H2O + Phosphatidylglycerophosphate (dihexadecanoyl, n-C16:0) => Phosphatidylglycerol (dihexadecanoyl, n-C16:0) + Phosphate  (cytosol)

27. Acyl-(acyl carrier protein):phosphate acyltransferase (C16:1)
   H+ + Cis-hexadec-9-enoyl-[acyl-carrier protein] (n-C16:1) + Phosphate => Acyl carrier protein + Hexadecanoyl-phosphate (n-C16:1)  (cytosol)
   Genes: WP_089556877.1

28. Acyl-phosphate:glycerol-3-phosphate acyltransferase (C16:1)
   Glycerol 3-phosphate + Hexadecanoyl-phosphate (n-C16:1) => 1-hexadec-9-enoyl-sn-glycerol 3-phosphate + H+ + Phosphate  (cytosol)
   Genes: WP_004270300.1

29. 1-hexadec-7-enoyl-sn-glycerol 3-phosphate O-acyltransferase (n-C16:1), EC 2.3.1.51
   1-hexadec-9-enoyl-sn-glycerol 3-phosphate + Cis-hexadec-9-enoyl-[acyl-carrier protein] (n-C16:1) => Acyl carrier protein + 1,2-dihexadec-9-enoyl-sn-glycerol 3-phosphate  (cytosol)

30. CDP-diacylglycerol synthetase (n-C16:1), EC 2.7.7.41
   CTP + H+ + 1,2-dihexadec-9-enoyl-sn-glycerol 3-phosphate => CDP-1,2-dihexadec-9-enoylglycerol + Diphosphate  (cytosol)
   Genes: WP_089557027.1

31. Phosphatidylglycerol synthase (n-C16:1), EC 2.7.8.5
   CDP-1,2-dihexadec-9-enoylglycerol + Glycerol 3-phosphate => CMP + H+ + Phosphatidylglycerophosphate (dihexadec-9-enoyl, n-C16:1)  (cytosol)

32. Phosphatidylglycerol phosphate phosphatase (n-C16:1), EC 3.1.3.27
   H2O + Phosphatidylglycerophosphate (dihexadec-9-enoyl, n-C16:1) => Phosphatidylglycerol (dihexadec-9-enoyl, n-C16:1) + Phosphate  (cytosol)

33. Acyl-(acyl carrier protein):phosphate acyltransferase (C18:0)
   H+ + Octadecanoyl-ACP (n-C18:0ACP) + Phosphate => Acyl carrier protein + Octadecanoyl-phosphate (n-C18:0)  (cytosol)
   Genes: WP_089556877.1

34. Acyl-phosphate:glycerol-3-phosphate acyltransferase (C18:0)
   Glycerol 3-phosphate + Octadecanoyl-phosphate (n-C18:0) => 1-octadecanoyl-sn-glycerol 3-phosphate + H+ + Phosphate  (cytosol)
   Genes: WP_004270300.1

35. 1-octadecanoyl-sn-glycerol 3-phosphate O-acyltransferase (n-C18:0), EC 2.3.1.51
   1-octadecanoyl-sn-glycerol 3-phosphate + Octadecanoyl-ACP (n-C18:0ACP) => Acyl carrier protein + 1,2-dioctadecanoyl-sn-glycerol 3-phosphate  (cytosol)

36. CDP-diacylglycerol synthetase (n-C18:0), EC 2.7.7.41
   CTP + H+ + 1,2-dioctadecanoyl-sn-glycerol 3-phosphate => CDP-1,2-dioctadecanoylglycerol + Diphosphate  (cytosol)
   Genes: WP_089557027.1

37. Phosphatidylglycerol synthase (n-C18:0), EC 2.7.8.5
   CDP-1,2-dioctadecanoylglycerol + Glycerol 3-phosphate => CMP + H+ + Phosphatidylglycerophosphate (dioctadecanoyl, n-C18:0)  (cytosol)

38. Phosphatidylglycerol phosphate phosphatase (n-C18:0), EC 3.1.3.27
   H2O + Phosphatidylglycerophosphate (dioctadecanoyl, n-C18:0) => Phosphatidylglycerol (dioctadecanoyl, n-C18:0) + Phosphate  (cytosol)

39. Phosphatidate phosphatase (n-C18:0)
   H2O + 1,2-dioctadecanoyl-sn-glycerol 3-phosphate => 1,2-Diacyl-sn-glycerol (dioctadecanoyl, n-C18:0) + Phosphate  (cytosol)

40. Diacylglycerol kinase (n-C18:0)
   1,2-Diacyl-sn-glycerol (dioctadecanoyl, n-C18:0) + ATP => ADP + H+ + 1,2-dioctadecanoyl-sn-glycerol 3-phosphate  (cytosol)
   Genes: WP_089556359.1

41. Acyl-(acyl carrier protein):phosphate acyltransferase (C18:1)
   H+ + Cis-octadec-11-enoyl-[acyl-carrier protein] (n-C18:1) + Phosphate => Acyl carrier protein + Octadecanoyl-phosphate (n-C18:1)  (cytosol)
   Genes: WP_089556877.1

42. Acyl-phosphate:glycerol-3-phosphate acyltransferase (C18:1)
   Glycerol 3-phosphate + Octadecanoyl-phosphate (n-C18:1) => 1-octadec-11-enoyl-sn-glycerol 3-phosphate + H+ + Phosphate  (cytosol)
   Genes: WP_004270300.1

43. 1-octadec-7-enoyl-sn-glycerol 3-phosphate O-acyltransferase (n-C18:1), EC 2.3.1.51
   1-octadec-11-enoyl-sn-glycerol 3-phosphate + Cis-octadec-11-enoyl-[acyl-carrier protein] (n-C18:1) => Acyl carrier protein + 1,2-dioctadec-11-enoyl-sn-glycerol 3-phosphate  (cytosol)

44. CDP-diacylglycerol synthetase (n-C18:1), EC 2.7.7.41
   CTP + H+ + 1,2-dioctadec-11-enoyl-sn-glycerol 3-phosphate => CDP-1,2-dioctadec-11-enoylglycerol + Diphosphate  (cytosol)
   Genes: WP_089557027.1

45. Phosphatidylglycerol synthase (n-C18:1), EC 2.7.8.5
   CDP-1,2-dioctadec-11-enoylglycerol + Glycerol 3-phosphate => CMP + H+ + Phosphatidylglycerophosphate (dioctadec-11-enoyl, n-C18:1)  (cytosol)

46. Phosphatidylglycerol phosphate phosphatase (n-C18:1), EC 3.1.3.27
   H2O + Phosphatidylglycerophosphate (dioctadec-11-enoyl, n-C18:1) => Phosphatidylglycerol (dioctadec-11-enoyl, n-C18:1) + Phosphate  (cytosol)

47. Phosphatidate phosphatase (n-C18:1)
   H2O + 1,2-dioctadec-11-enoyl-sn-glycerol 3-phosphate => 1,2-Diacyl-sn-glycerol (dioctadec-11-enoyl, n-C18:1) + Phosphate  (cytosol)

48. Diacylglycerol kinase (n-C18:1)
   1,2-Diacyl-sn-glycerol (dioctadec-11-enoyl, n-C18:1) + ATP => ADP + H+ + 1,2-dioctadec-11-enoyl-sn-glycerol 3-phosphate  (cytosol)
   Genes: WP_089556359.1

49. Diacylglycerol kinase (n-C14:1)
   1,2-Diacyl-sn-glycerol (ditetradec-7-enoyl, n-C14:1) + ATP => ADP + H+ + 1,2-ditetradec-7-enoyl-sn-glycerol 3-phosphate  (cytosol)
   Genes: WP_089556359.1

50. Diacylglycerol kinase (n-C16:0), EC 2.7.1.107
   1,2-Diacyl-sn-glycerol (dihexadecanoyl, n-C16:0) + ATP => ADP + H+ + 1,2-dihexadecanoyl-sn-glycerol 3-phosphate  (cytosol)
   Genes: WP_089556359.1

51. Diacylglycerol kinase (n-C16:1)
   1,2-Diacyl-sn-glycerol (dihexadec-9-enoyl, n-C16:1) + ATP => ADP + H+ + 1,2-dihexadec-9-enoyl-sn-glycerol 3-phosphate  (cytosol)
   Genes: WP_089556359.1

52. Lysophospholipase L2 (2-acylglycerophosphotidate, n-C12:0), EC 3.1.1.5
   2-dodecanoyl-sn-glycerol 3-phosphate + H2O => Dodecanoate (n-C12:0) + Glycerol 3-phosphate + 2 H+  (cytosol)

53. Glycerol-3-phosphate acyltransferase (C12:0), EC 2.3.1.15
   Dodecanoyl-ACP (n-C12:0ACP) + Glycerol 3-phosphate => 1-dodecanoyl-sn-glycerol 3-phosphate + Acyl carrier protein  (cytosol)
   Genes: WP_089556877.1

54. Glycerol-3-phosphate acyltransferase (C14:0), EC 2.3.1.15
   Glycerol 3-phosphate + Myristoyl-ACP (n-C14:0ACP) => 1-tetradecanoyl-sn-glycerol 3-phosphate + Acyl carrier protein  (cytosol)
   Genes: WP_089556877.1

55. Glycerol-3-phosphate acyltransferase (C16:0), EC 2.3.1.15
   Glycerol 3-phosphate + Palmitoyl-ACP (n-C16:0ACP) => 1-hexadecanoyl-sn-glycerol 3-phosphate + Acyl carrier protein  (cytosol)
   Genes: WP_089556877.1

56. Glycerol-3-phosphate acyltransferase (C16:1), EC 2.3.1.15
   Glycerol 3-phosphate + Cis-hexadec-9-enoyl-[acyl-carrier protein] (n-C16:1) => 1-hexadec-9-enoyl-sn-glycerol 3-phosphate + Acyl carrier protein  (cytosol)
   Genes: WP_089556877.1

57. Glycerol-3-phosphate acyltransferase (C18:0), EC 2.3.1.15
   Glycerol 3-phosphate + Octadecanoyl-ACP (n-C18:0ACP) => 1-octadecanoyl-sn-glycerol 3-phosphate + Acyl carrier protein  (cytosol)
   Genes: WP_089556877.1

58. Glycerol-3-phosphate acyltransferase (C18:1), EC 2.3.1.15
   Glycerol 3-phosphate + Cis-octadec-11-enoyl-[acyl-carrier protein] (n-C18:1) => 1-octadec-11-enoyl-sn-glycerol 3-phosphate + Acyl carrier protein  (cytosol)
   Genes: WP_089556877.1

59. Glycerol-3-phosphate dehydrogenase (NAD), EC 1.1.1.94
   Glycerol 3-phosphate + NAD+ <=> Dihydroxyacetone phosphate + H+ + NADH  (cytosol)
   Genes: WP_065825890.1

60. Glycerol 3 phosphate dehydrogenase  menaquinone 7
   Glycerol 3-phosphate + Menaquinone 7 => Dihydroxyacetone phosphate + Menaquinol 7  (cytosol)
   Genes: WP_089556901.1

61. Lysophospholipase L2 (2-acylglycerophosphotidate, n-C14:0), EC 3.1.1.5
   2-tetradecanoyl-sn-glycerol 3-phosphate + H2O => Glycerol 3-phosphate + 2 H+ + Tetradecanoate (n-C14:0)  (cytosol)

62. 2-acyl-glycerophospho-ethanolamine acyltransferase (n-C14:0)
   2-Acyl-sn-glycero-3-phosphoethanolamine (n-C14:0) + ATP + Tetradecanoate (n-C14:0) => AMP + Phosphatidylethanolamine (ditetradecanoyl, n-C14:0) + Diphosphate  (cytosol)

63. Lysophospholipase L2 (2-acylglycerophosphotidate, n-C14:1), EC 3.1.1.5
   2-tetradec-7-enoyl-sn-glycerol 3-phosphate + H2O => Glycerol 3-phosphate + 2 H+ + Tetradecenoate (n-C14:1)  (cytosol)

64. 2-acyl-glycerophospho-ethanolamine acyltransferase (n-C14:1)
   2-Acyl-sn-glycero-3-phosphoethanolamine (n-C14:1) + ATP + Tetradecenoate (n-C14:1) => AMP + Phosphatidylethanolamine (ditetradec-7-enoyl, n-C14:1) + Diphosphate  (cytosol)

65. Lysophospholipase L2 (2-acylglycerophosphotidate, n-C16:0), EC 3.1.1.5
   2-hexadecanoyl-sn-glycerol 3-phosphate + H2O => Glycerol 3-phosphate + 2 H+ + Hexadecanoate (n-C16:0)  (cytosol)

66. 2-acyl-glycerophospho-ethanolamine acyltransferase (n-C16:0), EC 2.3.1.40
   2-Acyl-sn-glycero-3-phosphoethanolamine (n-C16:0) + ATP + Hexadecanoate (n-C16:0) => AMP + Phosphatidylethanolamine (dihexadecanoyl, n-C16:0) + Diphosphate  (cytosol)

67. Lysophospholipase L2 (2-acylglycerophosphotidate, n-C18:0), EC 3.1.1.5
   2-octadecanoyl-sn-glycerol 3-phosphate + H2O => Glycerol 3-phosphate + 2 H+ + Octadecanoate (n-C18:0)  (cytosol)

68. 2-acyl-glycerophospho-ethanolamine acyltransferase (n-C18:0), EC 2.3.1.40
   2-Acyl-sn-glycero-3-phosphoethanolamine (n-C18:0) + ATP + Octadecanoate (n-C18:0) => AMP + Phosphatidylethanolamine (dioctadecanoyl, n-C18:0) + Diphosphate  (cytosol)

69. Lysophospholipase L2 (2-acylglycerophosphotidate, n-C18:1)
   2-octadec-11-enoyl-sn-glycerol 3-phosphate + H2O => Glycerol 3-phosphate + 2 H+ + Octadecenoate (n-C18:1)  (cytosol)

70. Lysophospholipase L2 (2-acylglycerophosphoethanolamine, n-C12:0)
   2-Acyl-sn-glycero-3-phosphoethanolamine (n-C12:0) + H2O => Dodecanoate (n-C12:0) + Sn-Glycero-3-phosphoethanolamine + H+  (cytosol)

71. Glycerophosphodiester phosphodiesterase (Glycerophosphoethanolamine), EC 3.1.4.46
   Sn-Glycero-3-phosphoethanolamine + H2O => Ethanolamine + Glycerol 3-phosphate + H+  (cytosol)
   Genes: WP_089556924.1 or WP_089557008.1

72. Lysophospholipase L2 (2-acylglycerophosphoglycerol, n-C14:0)
   2-Acyl-sn-glycero-3-phosphoglycerol (n-C14:0) + H2O => Glycerophosphoglycerol + H+ + Tetradecanoate (n-C14:0)  (cytosol)

73. Glycerophosphodiester phosphodiesterase (Glycerophosphoglycerol), EC 3.1.4.46
   Glycerophosphoglycerol + H2O => Glycerol + Glycerol 3-phosphate + H+  (cytosol)
   Genes: WP_089556924.1 or WP_089557008.1

74. Lysophospholipase L2 (2-acylglycerophosphoglycerol, n-C16:0)
   2-Acyl-sn-glycero-3-phosphoglycerol (n-C16:0) + H2O => Glycerophosphoglycerol + H+ + Hexadecanoate (n-C16:0)  (cytosol)

75. Lysophospholipase L2 (2-acylglycerophosphoglycerol, n-C16:1)
   2-Acyl-sn-glycero-3-phosphoglycerol (n-C16:1) + H2O => Glycerophosphoglycerol + H+ + Hexadecenoate (n-C16:1)  (cytosol)

76. 2-acyl-glycerophospho-ethanolamine acyltransferase (n-C16:1)
   2-Acyl-sn-glycero-3-phosphoethanolamine (n-C16:1) + ATP + Hexadecenoate (n-C16:1) => AMP + Phosphatidylethanolamine (dihexadec-9enoyl, n-C16:1) + Diphosphate  (cytosol)

77. Lysophospholipase L2 (2-acylglycerophosphoglycerol, n-C18:0)
   2-Acyl-sn-glycero-3-phosphoglycerol (n-C18:0) + H2O => Glycerophosphoglycerol + H+ + Octadecanoate (n-C18:0)  (cytosol)

78. Lysophospholipase L2 (2-acylglycerophosphoglycerol, n-C18:1)
   2-Acyl-sn-glycero-3-phosphoglycerol (n-C18:1) + H2O => Glycerophosphoglycerol + H+ + Octadecenoate (n-C18:1)  (cytosol)

79. Phosphatidate phosphatase (periplasmic, n-C14:1)
   H2O + 1,2-ditetradec-7-enoyl-sn-glycerol 3-phosphate => 1,2-Diacyl-sn-glycerol (ditetradec-7-enoyl, n-C14:1) + Phosphate  (periplasm)

80. Phosphatidate phosphatase (periplasmic, n-C16:1)
   H2O + 1,2-dihexadec-9-enoyl-sn-glycerol 3-phosphate => 1,2-Diacyl-sn-glycerol (dihexadec-9-enoyl, n-C16:1) + Phosphate  (periplasm)

81. Phospholipase A1 (phosphatidate, n-C12:0) (periplasm), EC 3.1.1.32
   H2O + 1,2-didodecanoyl-sn-glycerol 3-phosphate => 2-dodecanoyl-sn-glycerol 3-phosphate + Dodecanoate (n-C12:0)  (periplasm)

82. Phospholipase A1 (phosphatidate, n-C14:0) (periplasm), EC 3.1.1.32
   H2O + 1,2-ditetradecanoyl-sn-glycerol 3-phosphate => 2-tetradecanoyl-sn-glycerol 3-phosphate + Tetradecanoate (n-C14:0)  (periplasm)

83. Phospholipase A1 (phosphatidate, n-C14:1) (periplasm), EC 3.1.1.32
   H2O + 1,2-ditetradec-7-enoyl-sn-glycerol 3-phosphate => 2-tetradec-7-enoyl-sn-glycerol 3-phosphate + Tetradecenoate (n-C14:1)  (periplasm)

84. Phospholipase A1 (phosphatidate, n-C16:0) (periplasm), EC 3.1.1.32
   H2O + 1,2-dihexadecanoyl-sn-glycerol 3-phosphate => 2-hexadecanoyl-sn-glycerol 3-phosphate + Hexadecanoate (n-C16:0)  (periplasm)

85. Phospholipase A1 (phosphatidate, n-C18:0) (periplasm), EC 3.1.1.32
   H2O + 1,2-dioctadecanoyl-sn-glycerol 3-phosphate => 2-octadecanoyl-sn-glycerol 3-phosphate + Octadecanoate (n-C18:0)  (periplasm)

86. Phospholipase A1 (phosphatidate, n-C18:1) (periplasm)
   H2O + 1,2-dioctadec-11-enoyl-sn-glycerol 3-phosphate => 2-octadec-11-enoyl-sn-glycerol 3-phosphate + Octadecenoate (n-C18:1)  (periplasm)

87. Phospholipase A1 (phosphatidylethanolamine, n-C12:0) (periplasm)
   H2O + Phosphatidylethanolamine (didodecanoyl, n-C12:0) => 2-Acyl-sn-glycero-3-phosphoethanolamine (n-C12:0) + Dodecanoate (n-C12:0) + H+  (periplasm)

88. Phospholipase A1 (phosphatidylethanolamine, n-C14:0) (periplasm)
   H2O + Phosphatidylethanolamine (ditetradecanoyl, n-C14:0) => 2-Acyl-sn-glycero-3-phosphoethanolamine (n-C14:0) + H+ + Tetradecanoate (n-C14:0)  (periplasm)

89. Phospholipase A1 (phosphatidylethanolamine, n-C14:1) (periplasm)
   H2O + Phosphatidylethanolamine (ditetradec-7-enoyl, n-C14:1) => 2-Acyl-sn-glycero-3-phosphoethanolamine (n-C14:1) + H+ + Tetradecenoate (n-C14:1)  (periplasm)

90. Phospholipase A1 (phosphatidylethanolamine, n-C16:0) (periplasm), EC 3.1.1.32
   H2O + Phosphatidylethanolamine (dihexadecanoyl, n-C16:0) => 2-Acyl-sn-glycero-3-phosphoethanolamine (n-C16:0) + H+ + Hexadecanoate (n-C16:0)  (periplasm)

91. Phospholipase A1 (phosphatidylethanolamine, n-C16:1) (periplasm)
   H2O + Phosphatidylethanolamine (dihexadec-9enoyl, n-C16:1) => 2-Acyl-sn-glycero-3-phosphoethanolamine (n-C16:1) + H+ + Hexadecenoate (n-C16:1)  (periplasm)

92. Phospholipase A1 (phosphatidylethanolamine, n-C18:0) (periplasm), EC 3.1.1.32
   H2O + Phosphatidylethanolamine (dioctadecanoyl, n-C18:0) => 2-Acyl-sn-glycero-3-phosphoethanolamine (n-C18:0) + H+ + Octadecanoate (n-C18:0)  (periplasm)

93. Phospholipase A1 (phosphatidylglycerol, n-C14:0) (periplasm)
   H2O + Phosphatidylglycerol (ditetradecanoyl, n-C14:0) => 2-Acyl-sn-glycero-3-phosphoglycerol (n-C14:0) + H+ + Tetradecanoate (n-C14:0)  (periplasm)

94. Phospholipase A1 (phosphatidylglycerol, n-C16:0) (periplasm)
   H2O + Phosphatidylglycerol (dihexadecanoyl, n-C16:0) => 2-Acyl-sn-glycero-3-phosphoglycerol (n-C16:0) + H+ + Hexadecanoate (n-C16:0)  (periplasm)

95. Phospholipase A1 (phosphatidylglycerol, n-C16:1) (periplasm)
   H2O + Phosphatidylglycerol (dihexadec-9-enoyl, n-C16:1) => 2-Acyl-sn-glycero-3-phosphoglycerol (n-C16:1) + H+ + Hexadecenoate (n-C16:1)  (periplasm)

96. Phospholipase A1 (phosphatidylglycerol, n-C18:0) (periplasm)
   H2O + Phosphatidylglycerol (dioctadecanoyl, n-C18:0) => 2-Acyl-sn-glycero-3-phosphoglycerol (n-C18:0) + H+ + Octadecanoate (n-C18:0)  (periplasm)

97. Phospholipase A1 (phosphatidylglycerol, n-C18:1) (periplasm)
   H2O + Phosphatidylglycerol (dioctadec-11-enoyl, n-C18:1) => 2-Acyl-sn-glycero-3-phosphoglycerol (n-C18:1) + H+ + Octadecenoate (n-C18:1)  (periplasm)

98. Sulfite reductase
   5 H+ + 3 NADH + Sulfite => 3 H2O + Hydrogen sulfide + 3 NAD+  (cytosol)

Genes: WP_089556877.1, WP_004270300.1, WP_089556359.1, WP_089557027.1, WP_065825890.1, WP_089556901.1, WP_089556924.1, WP_089557008.1